Exchange and demand reactions in Streptococcus pyogenes str. Manfredo
Subsystem of 160491.19 (emmamglass/Bacterial_Pathogens_GENRE_Database), a genome-scale metabolic model of Streptococcus pyogenes str. Manfredo. It holds 44 reactions.

Boundary reactions, extracellular, both ways: Mg; Manganese(IV) oxide; Tetrathionate; Na+; Ca2+; 3MOP; Dethiobiotin; TPP; carboxymycobactin-T--R8-carbon--final-carbon-is-carboxyl-group; fe3; K+; Co3+; FADH2; methymenaquinol 7; H+; Sulfite; H2O; L-Alanine; L-Arginine; L-Asparagine; L-Aspartate; L-Cysteine; L-Glutamine; L-Glutamate; Glycine; L-Histidine; L-Isoleucine; L-Leucine; L-Lysine; L-Methionine; L-Phenylalanine; L-Proline; L-Serine; L-Threonine; L-Tryptophan; L-Tyrosine; L-Valine; D-Glucose; Co2+; Mn2+; Fe2+; Cl-; O2.

Boundary reactions, cytosol, leaves the system: Biomass.